Purine metabolism in Puniceispirillum marinum (strain IMCC1322)
Subsystem of Path2Models BMID000000140445, a genome-scale metabolic model of Puniceispirillum marinum (strain IMCC1322). It holds 90 reactions and 144 genes.
The model assigns no subsystems; reactions are grouped by the KEGG pathway of their KEGG reaction, so a group may be only a fragment of its pathway. Arrows are two-way because the pipeline did not curate directions.

1. ATP:pyruvate 2-O-phosphotransferase, EC 2.7.1.40
   pyruvate + ATP <=> H(+) + ADP + phosphoenolpyruvate  (intracellular)
   Genes: SAR116_1437 or SAR116_0628 or MetaCyc_GI1I_1457_MONOMER

2. GTP:pyruvate 2-O-phosphotransferase, EC 2.7.1.40
   H(+) + pyruvate + GTP <=> H(+) + GDP(2-) + phosphoenolpyruvate  (intracellular)
   Genes: SAR116_1437 or SAR116_0628

3. 2'-Deoxyguanosine 5'-diphosphate:oxidized-thioredoxin 2'-oxidoreductase, EC 1.17.4.1
   thioredoxin + GDP(2-) <=> thioredoxin disulfide + H2O + dGDP  (intracellular)
   Genes: SAR116_0387 or SAR116_1045

4. ATP:dGMP phosphotransferase, EC 2.7.4.12, 2.7.4.8
   dGDP + ADP <=> ATP + dGMP(2-)  (intracellular)
   Genes: SAR116_0636

5. 2'-Deoxyguanosine 5'-monophosphate phosphohydrolase, EC 3.1.3.2, 3.1.3.31, 3.1.3.5, 3.1.3.6, 3.6.1.11
   H2O + dGMP(2-) <=> 2'-deoxyguanosine + phosphate  (intracellular)
   Genes: SAR116_0411

6. dGTP triphosphohydrolase, EC 3.1.5.1
   H2O + dGTP(3-) <=> H(+) + triphosphate(4-) + 2'-deoxyguanosine  (intracellular)
   Genes: SAR116_0422 or MetaCyc_GI1I_430_MONOMER

7. ATP:deoxyguanosine 5'-phosphotransferase, EC 2.7.1.113, 2.7.1.74
   H(+) + dGMP(2-) + ADP <=> ATP + 2'-deoxyguanosine  (intracellular)
   Genes: SAR116_0411

8. 2'-Deoxyguanosine 5'-triphosphate diphosphohydrolase, EC 3.5.4.25, 3.6.1.-, 3.6.1.19, 3.6.1.23, 3.6.1.55, 3.6.1.56
   H2O + dGTP(3-) <=> H(+) + diphosphate(3-) + dGMP(2-)  (intracellular)
   Genes: SAR116_1621

9. 5-phosphoribosylamine:diphosphate phospho-alpha-D-ribosyltransferase (glutamate-amidating), EC 2.4.2.14
   H2O + L-glutamine zwitterion + 5-phosphoribosyl diphosphate <=> diphosphate(3-) + 5-phosphonato-D-ribosylaminium(1-) + L-glutamate  (intracellular)
   Genes: SAR116_0651 or MetaCyc_GI1I_240_MONOMER or MetaCyc_GI1I_664_MONOMER or MetaCyc_GI1I_1733_MONOMER or MetaCyc_GI1I_1943_MONOMER

10. Xanthosine-5'-phosphate:L-glutamine amido-ligase (AMP-forming), EC 6.3.4.1, 6.3.5.2
   H2O + 5'-xanthylate(2-) + ATP + L-glutamine zwitterion <=> 2 H(+) + diphosphate(3-) + GMP(3-) + AMP + L-glutamate  (intracellular)
   Genes: SAR116_2485 or MetaCyc_GI1I_2275_MONOMER or MetaCyc_GI1I_2519_MONOMER

11. 5'-Phosphoribosylformylglycinamide:L-glutamine amido-ligase (ADP-forming), EC 6.3.5.3
   H2O + ATP + L-glutamine zwitterion + N(2)-formyl-N(1)-(5-phospho-D-ribosyl)glycinamide(2-) <=> H(+) + 2-(Formamido)-N1-(5-prime-phosphoribosyl)acetamidine + ADP + L-glutamate + phosphate  (intracellular)
   Genes: SAR116_0669 or SAR116_0670 or SAR116_0671 or MetaCyc_GI1I_683_MONOMER or MetaCyc_GI1I_684_MONOMER or MetaCyc_GI1I_685_MONOMER

12. 2-(Formamido)-N1-(5-phosphoribosyl)acetamidine cyclo-ligase (ADP-forming), EC 6.3.3.1
   H(+) + ATP + 2-(Formamido)-N1-(5-prime-phosphoribosyl)acetamidine <=> H(+) + 5-amino-1-(5-phosphonato-D-ribosyl)imidazol-3-ium + ADP + phosphate  (intracellular)
   Genes: SAR116_0626 or MetaCyc_GI1I_639_MONOMER or MetaCyc_GI1I_2435_MONOMER

13. 5-amino-1-(5-phospho-D-ribosyl)imidazole:carbon-dioxide ligase (ADP-forming), EC 6.3.4.18
   2 H(+) + 5-carboxylatoamino-1-(5-O-phosphonato-D-ribosyl)imidazole(3-) + ADP + phosphate <=> ATP + 5-amino-1-(5-phosphonato-D-ribosyl)imidazol-3-ium + bicarbonate  (intracellular)
   Genes: SAR116_1335 or MetaCyc_GI1I_1355_MONOMER

14. 1-(5-phospho-D-ribosyl)-5-amino-4-imidazolecarboxylate carboxy-lyase, EC 4.1.1.21
   2 H(+) + 5-amino-1-(5-phosphonato-D-ribosyl)imidazole-4-carboxylate <=> CO(2) + 5-amino-1-(5-phosphonato-D-ribosyl)imidazol-3-ium  (intracellular)
   Genes: MetaCyc_GI1I_1354_MONOMER or MetaCyc_GI1I_1355_MONOMER

15. (S)-ureidoglycolate amidohydrolase (decarboxylating), EC 3.5.3.19
   2 H(+) + H2O + (-)-ureidoglycolate <=> CO(2) + 2 NH4(+) + glyoxylate  (intracellular)
   Genes: SAR116_1374 or MetaCyc_GI1I_1394_MONOMER

16. 2-oxo-4-hydroxy-4-carboxy-5-ureidoimidazoline decarboxylase, EC 4.1.1.-, 4.1.1.n1
   H(+) + 5-hydroxy-2-oxo-4-ureido-2,5-dihydro-1H-imidazole-5-carboxylate <=> CO(2) + Allantoin  (intracellular)
   Genes: SAR116_1382

17. Allantoin amidohydrolase, EC 3.5.2.5
   H2O + Allantoin <=> H(+) + allantoate  (intracellular)
   Genes: MetaCyc_GI1I_627_MONOMER

18. Allantoate amidinohydrolase, EC 3.5.3.4
   H2O + allantoate <=> urea + (-)-ureidoglycolate  (intracellular)
   Genes: SAR116_1375 or MetaCyc_GI1I_1395_MONOMER

19. Ureidoglycine aminohydrolase, EC 3.5.3.-, 3.5.3.9
   H2O + (S)-2-ureidoglycine <=> NH4(+) + (-)-ureidoglycolate  (intracellular)

20. Xanthosine-5'-phosphate:ammonia ligase (AMP-forming), EC 6.3.4.1, 6.3.5.2
   2 H(+) + diphosphate(3-) + GMP(3-) + AMP <=> NH4(+) + 5'-xanthylate(2-) + ATP  (intracellular)
   Genes: SAR116_2485 or MetaCyc_GI1I_2519_MONOMER

21. ATP:carbamate phosphotransferase, EC 2.7.2.2
   2 H(+) + carbamoyl phosphate(2-) + ADP <=> CO(2) + NH4(+) + ATP  (intracellular)
   Genes: MetaCyc_GI1I_978_MONOMER or MetaCyc_GI1I_1415_MONOMER or MetaCyc_GI1I_2249_MONOMER

22. Adenine aminohydrolase, EC 3.5.4.2
   H(+) + adenine + H2O <=> NH4(+) + hypoxanthine  (intracellular)
   Genes: MetaCyc_GI1I_1083_MONOMER or MetaCyc_GI1I_1487_MONOMER

23. IMP:diphosphate phospho-D-ribosyltransferase, EC 2.4.2.8
   hypoxanthine + 5-phosphoribosyl diphosphate <=> diphosphate(3-) + IMP(2-)  (intracellular)
   Genes: SAR116_1426 or MetaCyc_GI1I_1446_MONOMER or MetaCyc_GI1I_1566_MONOMER

24. IMP:L-aspartate ligase (GDP-forming), EC 6.3.4.4
   H(+) + IMP(2-) + L-aspartate(1-) + GTP <=> 2 H(+) + GDP(2-) + N(6)-(1,2-dicarboxylatoethyl)-AMP(4-) + phosphate  (intracellular)
   Genes: SAR116_2308 or MetaCyc_GI1I_2338_MONOMER

25. N6-(1,2-dicarboxyethyl)AMP AMP-lyase (fumarate-forming), EC 4.3.2.2
   AMP + fumarate(2-) <=> N(6)-(1,2-dicarboxylatoethyl)-AMP(4-)  (intracellular)
   Genes: SAR116_0667 or MetaCyc_GI1I_681_MONOMER

26. ATP:GMP phosphotransferase, EC 2.7.4.8
   H(+) + GMP(3-) + ATP <=> GDP(2-) + ADP  (intracellular)
   Genes: SAR116_0636 or MetaCyc_GI1I_649_MONOMER or MetaCyc_GI1I_2330_MONOMER or MetaCyc_GI1I_2438_MONOMER

27. polyribonucleotide:phosphate guanylyltransferase, EC 2.7.7.8
   A 3'-phosphopolynucleotide + phosphate <=> GDP(2-) + A 3'-phosphopolynucleotide  (intracellular)
   Genes: SAR116_1576

28. polyribonucleotide:phosphate adenylyltransferase, EC 2.7.7.8
   A 3'-phosphopolynucleotide + phosphate <=> A 3'-phosphopolynucleotide + ADP  (intracellular)
   Genes: SAR116_1576

29. ATP:polynucleotide adenylyltransferase, EC 2.7.7.19, 2.7.7.48, 2.7.7.6
   ATP + A 3'-phosphopolynucleotide <=> diphosphate(3-) + A 3'-phosphopolynucleotide  (intracellular)
   Genes: SAR116_0537 or SAR116_2384 or SAR116_2385 or SAR116_2415

30. GTP:RNA guanylyltransferase (DNA-directed), EC 2.7.7.48, 2.7.7.6
   A 3'-phosphopolynucleotide + GTP <=> diphosphate(3-) + A 3'-phosphopolynucleotide  (intracellular)
   Genes: SAR116_0537 or SAR116_2384 or SAR116_2385 or SAR116_2415

31. Deoxyadenosine 5'-triphosphate:DNA deoxynucleotidyltransferase (DNA-directed), EC 2.7.7.7
   diphosphate(3-) + DNA <=> dATP + DNA  (intracellular)
   Genes: SAR116_0118 or SAR116_0357 or SAR116_0390 or SAR116_0520 or SAR116_0629 or SAR116_1268 or SAR116_1489 or SAR116_1557 or SAR116_1636 or SAR116_1651

32. ATP:dADP phosphotransferase, EC 2.7.4.6
   ATP + dADP <=> dATP + ADP  (intracellular)
   Genes: SAR116_0628 or SAR116_1437 or MetaCyc_GI1I_641_MONOMER

33. dATP:pyruvate 2-O-phosphotransferase, EC 2.7.1.40
   pyruvate + dATP <=> H(+) + dADP + phosphoenolpyruvate  (intracellular)
   Genes: SAR116_1437 or SAR116_0628

34. 2'-Deoxyadenosine 5'-diphosphate:oxidized-thioredoxin 2'-oxidoreductase, EC 1.17.4.1
   thioredoxin + ADP <=> thioredoxin disulfide + H2O + dADP  (intracellular)
   Genes: SAR116_0387 or SAR116_1045 or MetaCyc_GI1I_30_MONOMER or MetaCyc_GI1I_395_MONOMER or MetaCyc_GI1I_847_MONOMER or MetaCyc_GI1I_1032_MONOMER or MetaCyc_GI1I_1060_MONOMER

35. ATP:dAMP phosphotransferase, EC 2.7.4.11, 2.7.4.3
   dADP + ADP <=> ATP + dAMP  (intracellular)
   Genes: SAR116_2412

36. 2'-Deoxyadenosine 5'-monophosphate phosphohydrolase, EC 3.1.3.5
   H2O + dAMP <=> 2'-deoxyadenosine + phosphate  (intracellular)
   Genes: SAR116_0411

37. ATP:deoxyadenosine 5'-phosphotransferase, EC 2.7.1.74, 2.7.1.76
   H(+) + dAMP + ADP <=> ATP + 2'-deoxyadenosine  (intracellular)
   Genes: SAR116_0411

38. dGTP:pyruvate 2-O-phosphotransferase, EC 2.7.1.40
   pyruvate + dGTP(3-) <=> H(+) + dGDP + phosphoenolpyruvate  (intracellular)
   Genes: SAR116_1437 or SAR116_0628

39. ATP:dGDP phosphotransferase, EC 2.7.4.6
   H(+) + ATP + dGDP <=> dGTP(3-) + ADP  (intracellular)
   Genes: SAR116_0628 or SAR116_1437 or MetaCyc_GI1I_641_MONOMER

40. Deoxyguanosine 5'-triphosphate:DNA deoxynucleotidyltransferase (DNA-directed), EC 2.7.7.7
   diphosphate(3-) + DNA <=> dGTP(3-) + DNA  (intracellular)
   Genes: SAR116_0118 or SAR116_0357 or SAR116_0390 or SAR116_0520 or SAR116_0629 or SAR116_1268 or SAR116_1489 or SAR116_1557 or SAR116_1636 or SAR116_1651

41. AMP:diphosphate phospho-D-ribosyltransferase, EC 2.4.2.7, 2.4.2.8
   adenine + 5-phosphoribosyl diphosphate <=> diphosphate(3-) + AMP  (intracellular)
   Genes: SAR116_1668 or MetaCyc_GI1I_1691_MONOMER or MetaCyc_GI1I_2389_MONOMER

42. XMP:pyrophosphate phosphoribosyltransferase, EC 2.4.2.22, 2.4.2.8
   9H-xanthine + 5-phosphoribosyl diphosphate <=> diphosphate(3-) + 5'-xanthylate(2-)  (intracellular)
   Genes: SAR116_1426 or SAR116_1505 or MetaCyc_GI1I_1526_MONOMER

43. GMP:diphosphate 5-phospho-alpha-D-ribosyltransferase, EC 2.4.2.22, 2.4.2.7, 2.4.2.8
   guanine + 5-phosphoribosyl diphosphate <=> diphosphate(3-) + GMP(3-)  (intracellular)
   Genes: SAR116_1426 or SAR116_1505 or SAR116_1668 or MetaCyc_GI1I_1446_MONOMER or MetaCyc_GI1I_1566_MONOMER

44. Guanosine 5'-monophosphate phosphohydrolase, EC 3.1.3.1, 3.1.3.2, 3.1.3.25, 3.1.3.31, 3.1.3.5, 3.1.3.6, 3.6.1.11
   guanosine + phosphate <=> GMP(3-) + H2O  (intracellular)
   Genes: SAR116_0411

45. GTP diphosphohydrolase (diphosphate-forming), EC 3.5.4.25, 3.6.1.19, 3.6.1.55, 3.6.1.8, 3.6.1.9
   H2O + GTP <=> H(+) + diphosphate(3-) + GMP(3-)  (intracellular)
   Genes: SAR116_0223 or SAR116_1621

46. P1,P4-bis(5'-guanosyl)-tetraphosphate guanylylhydrolase, EC 3.6.1.17
   2 H(+) + GMP(3-) + GTP <=> P(1),P(4)-bis(5'-guanosyl) tetraphosphate(4-) + H2O  (intracellular)
   Genes: MetaCyc_GI1I_1382_MONOMER

47. ATP:sulfate adenylyltransferase, EC 2.7.7.4
   H(+) + ATP + sulfate <=> diphosphate(3-) + adenosine 5'-phosphosulfate  (intracellular)
   Genes: SAR116_1531 or SAR116_1532 or MetaCyc_GI1I_1553_MONOMER or MetaCyc_GI1I_1554_MONOMER or MetaCyc_GI1I_1602_MONOMER or MetaCyc_GI1I_2031_MONOMER

48. ATP:adenylylsulfate 3'-phosphotransferase, EC 2.7.1.25
   H(+) + 3'-phosphoadenosine-5'-phosphosulfate + ADP <=> adenosine 5'-phosphosulfate + ATP  (intracellular)
   Genes: SAR116_1532 or SAR116_1533 or MetaCyc_GI1I_1554_MONOMER

49. Inosine 5'-triphosphate pyrophosphohydrolase, EC 3.6.1.-, 3.6.1.19, 3.6.1.8
   H2O + ITP(3-) <=> H(+) + diphosphate(3-) + IMP(2-)  (intracellular)
   Genes: SAR116_0223 or SAR116_1621

50. Inosine 5'-monophosphate phosphohydrolase, EC 3.1.3.1, 3.1.3.31, 3.1.3.5
   inosine + phosphate <=> IMP(2-) + H2O  (intracellular)
   Genes: SAR116_0411

51. IMP:NAD+ oxidoreductase, EC 1.1.1.205
   H(+) + NADH(2-) + 5'-xanthylate(2-) <=> IMP(2-) + H2O + NAD(+)  (intracellular)
   Genes: SAR116_2483 or MetaCyc_GI1I_1344_MONOMER or MetaCyc_GI1I_2517_MONOMER

52. IMP 1,2-hydrolase (decyclizing), EC 2.1.2.3, 3.5.4.10
   IMP(2-) + H2O <=> 5-formamido-1-(5-phospho-D-ribosyl)imidazole-4-carboxamide(2-)  (intracellular)
   Genes: SAR116_1095 or MetaCyc_GI1I_1110_MONOMER

53. 10-Formyltetrahydrofolate:5'-phosphoribosyl-5-amino-4-imidazolecarboxamide formyltransferase, EC 2.1.2.3
   10-formyltetrahydrofolate(2-) + 5-amino-1-(5-phospho-D-ribosyl)imidazole-4-carboxamide(2-) <=> 5-formamido-1-(5-phospho-D-ribosyl)imidazole-4-carboxamide(2-) + (6S)-5,6,7,8-tetrahydrofolate  (intracellular)
   Genes: SAR116_1095 or SAR116_0627 or SAR116_2113 or MetaCyc_GI1I_1110_MONOMER or MetaCyc_GI1I_1391_MONOMER

54. 5-formaminoimidazole-4-carboxamide-1-beta-D-ribofuranosyl 5'-monophosphate synthetase, EC 6.3.4.-
   ATP + 5-amino-1-(5-phospho-D-ribosyl)imidazole-4-carboxamide(2-) + formate <=> 5-formamido-1-(5-phospho-D-ribosyl)imidazole-4-carboxamide(2-) + ADP + phosphate  (intracellular)
   Genes: SAR116_1095

55. 10-Formyltetrahydrofolate:5'-phosphoribosylglycinamide formyltransferase, EC 2.1.2.2
   H(+) + N(2)-formyl-N(1)-(5-phospho-D-ribosyl)glycinamide(2-) + (6S)-5,6,7,8-tetrahydrofolate <=> 10-formyltetrahydrofolate(2-) + N(1)-(5-phospho-D-ribosyl)glycinamide(1-)  (intracellular)
   Genes: SAR116_0627 or SAR116_1095 or SAR116_2113 or MetaCyc_GI1I_640_MONOMER

56. 5-Phospho-D-ribosylamine:glycine ligase (ADP-forming), EC 6.3.4.13
   H(+) + N(1)-(5-phospho-D-ribosyl)glycinamide(1-) + ADP + phosphate <=> glycine + ATP + 5-phosphonato-D-ribosylaminium(1-)  (intracellular)
   Genes: SAR116_1137 or MetaCyc_GI1I_1152_MONOMER

57. 5'-Inosinate phosphoribohydrolase, EC 3.2.2.12
   hypoxanthine + D-ribose 5-phosphate <=> IMP(2-) + H2O  (intracellular)
   Genes: SAR116_1426

58. hypoxanthine:NAD+ oxidoreductase, EC 1.1.1.204, 1.17.1.4
   H2O + hypoxanthine + NAD(+) <=> H(+) + NADH(2-) + 9H-xanthine  (intracellular)
   Genes: SAR116_1379 or SAR116_1380 or MetaCyc_GI1I_1399_MONOMER or MetaCyc_GI1I_1400_MONOMER

59. xanthine:NAD+ oxidoreductase, EC 1.1.1.204, 1.17.1.4
   H(+) + NADH(2-) + 7,9-dihydro-1H-purine-2,6,8(3H)-trione <=> 9H-xanthine + H2O + NAD(+)  (intracellular)
   Genes: SAR116_1379 or SAR116_1380

60. Hypoxanthine:oxygen oxidoreductase, EC 1.17.1.4, 1.17.3.2, 1.2.3.11
   H2O + hypoxanthine + dioxygen <=> 9H-xanthine + hydrogen peroxide  (intracellular)
   Genes: SAR116_1379 or SAR116_1380

61. Xanthine:oxygen oxidoreductase, EC 1.17.3.2
   hydrogen peroxide + 7,9-dihydro-1H-purine-2,6,8(3H)-trione <=> 9H-xanthine + H2O + dioxygen  (intracellular)
   Genes: SAR116_1379 or SAR116_1380

62. Xanthosine:orthophosphate ribosyltransferase, EC 2.4.2.-, 2.4.2.1
   9H-xanthine + alpha-D-ribose 1-phosphate(2-) <=> xanthosine + phosphate  (intracellular)

63. Xanthosine 5'-phosphate phosphohydrolase, EC 3.1.3.5
   H2O + 5'-xanthylate(2-) <=> xanthosine + phosphate  (intracellular)
   Genes: SAR116_0411

64. XTP pyrophosphohydrolase, EC 3.6.1.-, 3.6.1.19
   H(+) + diphosphate(3-) + 5'-xanthylate(2-) <=> XTP(3-) + H2O  (intracellular)
   Genes: SAR116_1621

65. ATP diphosphohydrolase (diphosphate-forming), EC 3.6.1.8, 6.5.1.1, 6.5.1.3
   H2O + ATP <=> H(+) + diphosphate(3-) + AMP  (intracellular)
   Genes: SAR116_0223

66. 2'-Deoxyinosine-5'-triphosphate pyrophosphohydrolase, EC 3.6.1.-, 3.6.1.19
   dITP + H2O <=> H(+) + diphosphate(3-) + dIMP  (intracellular)
   Genes: SAR116_1621

67. 1-(5'-Phosphoribosyl)-5-amino-4-imidazolecarboxamide:pyrophosphate phosphoribosyltransferase, EC 2.4.2.7
   5-phosphoribosyl diphosphate + 5-amino-4-imidazolecarboxyamide <=> diphosphate(3-) + 5-amino-1-(5-phospho-D-ribosyl)imidazole-4-carboxamide(2-)  (intracellular)
   Genes: SAR116_1668

68. 1-(5'-Phosphoribosyl)-5-amino-4-(N-succinocarboxamide)-imidazole AMP-lyase, EC 4.3.2.2
   (2S)-2-[5-amino-1-(5-O-phosphonato-beta-D-ribosyl)imidazole-4-carboxamido]succinate <=> 5-amino-1-(5-phospho-D-ribosyl)imidazole-4-carboxamide(2-) + fumarate(2-)  (intracellular)
   Genes: SAR116_0667 or MetaCyc_GI1I_681_MONOMER

69. GTP diphosphate-lyase (cyclizing; 3',5'-cyclic-GMP-forming), EC 4.6.1.1, 4.6.1.2
   diphosphate(3-) + 3',5'-cyclic GMP(1-) <=> GTP  (intracellular)
   Genes: MetaCyc_GI1I_1243_MONOMER or MetaCyc_GI1I_1451_MONOMER or MetaCyc_GI1I_35_MONOMER or MetaCyc_GI1I_2468_MONOMER or MetaCyc_GI1I_2499_MONOMER

70. ATP diphosphate-lyase (cyclizing; 3',5'-cyclic-AMP-forming), EC 4.6.1.1
   ATP <=> diphosphate(3-) + 3',5'-cyclic AMP(1-)  (intracellular)
   Genes: MetaCyc_GI1I_1243_MONOMER or MetaCyc_GI1I_1451_MONOMER or MetaCyc_GI1I_486_MONOMER or MetaCyc_GI1I_849_MONOMER

71. guanosine-3',5'-bis(diphosphate) 3'-diphosphohydrolase, EC 3.1.7.2
   H(+) + guanosine 3',5'-bis(diphosphate) + H2O <=> diphosphate(3-) + GDP(2-)  (intracellular)
   Genes: MetaCyc_GI1I_548_MONOMER

72. ATP:GDP phosphotransferase, EC 2.7.4.6, 2.7.4.8
   H(+) + GTP + ADP <=> ATP + GDP(2-)  (intracellular)
   Genes: SAR116_0628 or SAR116_1437 or MetaCyc_GI1I_641_MONOMER

73. GTP phosphohydrolase, EC 3.6.1.15, 3.6.1.3, 3.6.1.5, 3.6.5.-, 3.6.5.1, 3.6.5.2, 3.6.5.3, 3.6.5.4, 3.6.5.5, 3.6.5.6, 3.6.5.n1
   H(+) + H2O + GTP <=> H(+) + GDP(2-) + phosphate  (intracellular)
   Genes: MetaCyc_GI1I_528_MONOMER or MetaCyc_GI1I_530_MONOMER or MetaCyc_GI1I_1249_MONOMER or MetaCyc_GI1I_1335_MONOMER or MetaCyc_GI1I_1955_MONOMER or MetaCyc_GI1I_2314_MONOMER or MetaCyc_GI1I_2407_MONOMER or MetaCyc_GI1I_2421_MONOMER or MetaCyc_GI1I_2422_MONOMER or MetaCyc_GI1I_807_MONOMER or MetaCyc_GI1I_1838_MONOMER

74. (S)-Ureidoglycolate:NADP+ oxidoreductase, EC 1.1.1.154
   H(+) + oxalurate + NADPH <=> (-)-ureidoglycolate + NADP(+)  (intracellular)
   Genes: MetaCyc_GI1I_1408_MONOMER

75. ATP:D-ribose-5-phosphate diphosphotransferase, EC 2.7.6.1
   H(+) + AMP + 5-phosphoribosyl diphosphate <=> ATP + D-ribose 5-phosphate  (intracellular)
   Genes: SAR116_2194 or MetaCyc_GI1I_2223_MONOMER

76. 1-(5-Phosphoribosyl)-5-amino-4-carboxyimidazole:L-aspartate ligase (ADP-forming), EC 6.3.2.6
   H(+) + (2S)-2-[5-amino-1-(5-O-phosphonato-beta-D-ribosyl)imidazole-4-carboxamido]succinate + ADP + phosphate <=> ATP + L-aspartate(1-) + 5-amino-1-(5-phosphonato-D-ribosyl)imidazole-4-carboxylate  (intracellular)
   Genes: SAR116_0668 or MetaCyc_GI1I_682_MONOMER

77. 5-carboxyamino-1-(5-phospho-D-ribosyl)imidazole carboxymutase, EC 5.4.99.18
   5-amino-1-(5-phosphonato-D-ribosyl)imidazole-4-carboxylate <=> 5-carboxylatoamino-1-(5-O-phosphonato-D-ribosyl)imidazole(3-)  (intracellular)
   Genes: SAR116_1334 or MetaCyc_GI1I_1354_MONOMER

78. ATP:ADP phosphatransferase, EC 2.4.2.12, 2.7.4.6, 3.6.4.10
   ATP + ADP <=> ATP + ADP  (intracellular)
   Genes: SAR116_0628 or SAR116_1437

79. ATP:AMP phosphotransferase, EC 2.7.4.3
   AMP + ATP <=> 2 ADP  (intracellular)
   Genes: SAR116_2412 or MetaCyc_GI1I_2424_MONOMER or MetaCyc_GI1I_2445_MONOMER

80. ATP:IDP phosphotransferase, EC 2.7.4.6
   H(+) + ATP + IDP <=> ITP(3-) + ADP  (intracellular)
   Genes: SAR116_0628

81. 5-hydroxyisourate amidohydrolase, EC 3.5.2.17
   H(+) + 5-hydroxy-2-oxo-4-ureido-2,5-dihydro-1H-imidazole-5-carboxylate <=> 5-hydroxyisouric acid + H2O  (intracellular)
   Genes: SAR116_1381 or MetaCyc_GI1I_1401_MONOMER

82. guanosine 3'-diphosphate 5'-triphosphate 5'-phosphohydrolase, EC 3.6.1.11, 3.6.1.40
   2 H(+) + guanosine 3',5'-bis(diphosphate) + phosphate <=> H(+) + guanosine 3'-diphosphate 5'-triphosphate + H2O  (intracellular)
   Genes: SAR116_1993

83. ATP:GTP 3'-diphosphotransferase, EC 2.7.6.5
   H(+) + AMP + guanosine 3'-diphosphate 5'-triphosphate <=> ATP + GTP  (intracellular)
   Genes: SAR116_0536 or MetaCyc_GI1I_548_MONOMER

84. ATP phosphohydrolase, EC 3.6.3.6
   H2O + ATP <=> H(+) + ADP + phosphate  (intracellular)
   Genes: SAR116_0223 or MetaCyc_GI1I_2351_MONOMER or MetaCyc_GI1I_1920_MONOMER or MetaCyc_GI1I_106_MONOMER or MetaCyc_GI1I_386_MONOMER or MetaCyc_GI1I_878_MONOMER or MetaCyc_GI1I_1184_MONOMER or MetaCyc_GI1I_1580_MONOMER or MetaCyc_GI1I_1854_MONOMER or MetaCyc_GI1I_2332_MONOMER or MetaCyc_GI1I_1983_MONOMER or MetaCyc_GI1I_1921_MONOMER

85. ATP:dIDP phosphotransferase, EC 2.7.4.6
   dIDP + ATP <=> dITP + ADP  (intracellular)
   Genes: SAR116_0628

86. ATP:adenosine 5'-phosphotransferase, EC 2.7.1.20, 2.7.1.74
   H(+) + AMP + ADP <=> adenosine + ATP  (intracellular)
   Genes: SAR116_0411

87. Adenosine 5'-monophosphate phosphohydrolase, EC 3.1.3.1, 3.1.3.2, 3.1.3.31, 3.1.3.5, 3.1.3.6, 3.6.1.11, 3.6.1.5, 3.6.1.9
   adenosine + phosphate <=> AMP + H2O  (intracellular)
   Genes: SAR116_0411

88. Adenosine:phosphate alpha-D-ribosyltransferase, EC 2.4.2.1, 2.4.2.28
   adenosine + phosphate <=> adenine + alpha-D-ribose 1-phosphate(2-)  (intracellular)

89. guanosine:phosphate alpha-D-ribosyltransferase, EC 2.4.2.1, 2.4.2.15
   guanine + alpha-D-ribose 1-phosphate(2-) <=> guanosine + phosphate  (intracellular)

90. Carbamoyl-phosphate:oxamate carbamoyltransferase, EC 2.1.3.5
   oxalurate + phosphate <=> carbamoyl phosphate(2-) + oxamate  (intracellular)